One subsystem of Leptolyngbya_sp.O-77 (paromita98/RECONSTRUCTION-OF-GENOME-SCALE-METABOLIC-MODEL), a genome-scale metabolic model of an organism or community that the file does not name: 6 reactions and 2 genes.

- Fumarate + Menaquinol 8 -> Succinate + Menaquinone 8 in the cytosol. fumarate reductase (EC 1.3.5.1), encoded by NZ_AP017367_1_1812953_1811457.
- Succinate + Ubiquinone-8 -> Fumarate + Ubiquinol-8 in the cytosol. fumarate reductase complex (i.e. FRD, involved in anaerobic respiration, repressed in aerobic respiration) (EC 1.3.5.1), encoded by NZ_AP017367_1_2051382_2053028.
- Fumarate + 2-Demethylmenaquinol 8 -> Succinate + 2-Demethylmenaquinone 8 in the cytosol. fumarate reductase (EC 1.3.5.1), encoded by NZ_AP017367_1_1812953_1811457.
- Succinate + Ubiquinone-6 -> Fumarate + Ubiquinol-6 in the cytosol. Succinic dehydrogenase (EC 1.3.5.1), encoded by NZ_AP017367_1_2051382_2053028.
- Fumarate [cytosol] + mql7 [extracellular space] <-> Succinate [cytosol] + Menaquinone 7 [extracellular space]. succinate dehydrogenase (menaquinol 7:0 proton) (EC 1.3.5.1), encoded by NZ_AP017367_1_1812953_1811457.
- Fumarate [cytosol] + methymenaquinol 7 [extracellular space] -> Succinate [cytosol] + methylmenaquinone 7 [extracellular space]. succinate dehydrogenase (methylmenaquinol 7: 0proton) (EC 1.3.5.1), encoded by NZ_AP017367_1_1812953_1811457.

Subsystem: hydrogen to fumarate electron transfer